Glyoxylate and dicarboxylate metabolism in Deinococcus geothermalis DSM 11300
Subsystem of KBase model GCF_000196275.1, a genome-scale metabolic model of Deinococcus geothermalis DSM 11300. It holds 13 reactions and 14 genes.
The model file names no subsystems; reactions are grouped by the subsystem or pathway that their identifiers have in BiGG, VMH, KEGG or MetaCyc, so a group may be only a fragment of its pathway.

- (R)-3-Hydroxybutanoyl-CoA ⇌ H2O + Crotonyl-CoA in the cytosol. (3R)-3-Hydroxybutanoyl-CoA hydro-lyase (EC 4.2.1.55), encoded by DGEO_RS10705.
- NAD + Glycerate ⇌ NADH + H+ + Tartronate semialdehyde in the cytosol. (R)-Glycerate:NAD+ oxidoreductase (EC 1.1.1.60), encoded by DGEO_RS01920.
- Hydroxypyruvate ⇌ Tartronate semialdehyde in the cytosol. hydroxypyruvate aldose-ketose-isomerase (EC 5.3.1.22), encoded by DGEO_RS01925.
- NADP + Glycerate ⇌ NADPH + H+ + Tartronate semialdehyde in the cytosol. (R)-Glycerate:NADP+ oxidoreductase (EC 1.1.1.60), encoded by DGEO_RS01920.
- Isocitrate ⇌ Succinate + Glyoxalate in the cytosol. isocitrate glyoxylate-lyase (succinate-forming) (EC 4.1.3.1), encoded by DGEO_RS09115.
- 2 Glyoxalate + H+ → CO2 + Tartronate semialdehyde in the cytosol. glyoxylate carboxy-lyase (dimerizing; tartronate-semialdehyde-forming) (EC 4.1.1.47), encoded by DGEO_RS01930.
- 4-Hydroxy-2-oxoglutarate ⇌ Pyruvate + Glyoxalate in the cytosol. 4-hydroxy-2-oxoglutarate glyoxylate-lyase (pyruvate-forming) (EC 4.1.3.16, 4.1.3.42), encoded by DGEO_RS00965 and DGEO_RS00980.
- Malyl-CoA ⇌ Acetyl-CoA + Glyoxalate in the cytosol. (3S)-3-carboxy-3-hydroxypropanoyl-CoA glyoxylate-lyase (acetyl-CoA-forming) (EC 4.1.3.24), encoded by DGEO_RS04435.
- 2 H2O2 → 2 H2O + O2 in the cytosol. hydrogen-peroxide:hydrogen-peroxide oxidoreductase (EC 1.11.1.21, 1.11.1.6), encoded by DGEO_RS01375.
- H2O + 10-Formyltetrahydrofolate → Formate + H+ + Tetrahydrofolate in the cytosol. 10-Formyltetrahydrofolate amidohydrolase (EC 3.5.1.10), encoded by DGEO_RS10150.
- NAD + Formate → NADH + CO2 in the cytosol. Formate:NAD+ oxidoreductase (EC 1.17.1.9, 1.2.1.2), encoded by DGEO_RS01285 or DGEO_RS01295.
- H2O + NAD + Glycolaldehyde → NADH + 2 H+ + Glycolate in the cytosol. glycolaldehyde:NAD+ oxidoreductase (EC 1.2.1.21), no gene assigned.
- O2 + Glycolate → H2O2 + Glyoxalate in the cytosol. Glycolate:oxygen 2-oxidoreductase (EC 1.1.3.15), encoded by DGEO_RS13090 or DGEO_RS05805.